Naphthalene degradation in Kocuria rhizophila (strain ATCC 9341 / DSM 348 / NBRC 103217 / DC2201)
Subsystem of Path2Models BMID000000141516, a genome-scale metabolic model of Kocuria rhizophila (strain ATCC 9341 / DSM 348 / NBRC 103217 / DC2201). It holds 6 reactions and 4 genes.
The model assigns no subsystems; reactions are grouped by the KEGG pathway of their KEGG reaction, so a group may be only a fragment of its pathway. Arrows are two-way because the pipeline did not curate directions.

1. salicylate,NADPH:oxygen oxidoreductase (5-hydroxylating) (MNXR17489_i), EC 1.14.13.-
   H2O + NADP(+) + 2,5-dihydroxybenzoate ⇌ H(+) + salicylate + dioxygen + NADPH  (intracellular)
   Genes: KRH_01660
   KEGG R07710

2. R06916 (MNXR16993_i), EC 1.14.13.-
   H2O + (1-naphthyl)methanol + NAD(+) ⇌ H(+) + NADH(2-) + dioxygen + 1-methylnaphthalene  (intracellular)
   Genes: KRH_01660
   KEGG R06916

3. 1-hydroxymethylnaphthalene:NAD+ oxidoreductase (MNXR16994_i), EC 1.1.1.1
   H(+) + NADH(2-) + 1-naphthaldehyde ⇌ (1-naphthyl)methanol + NAD(+)  (intracellular)
   Genes: KRH_02680 or KRH_07610 or KRH_12360
   KEGG R06917

4. R06926 (MNXR17003_i), EC 1.14.13.-
   H2O + (2-naphthyl)methanol + NAD(+) ⇌ H(+) + NADH(2-) + dioxygen + 2-methylnaphthalene  (intracellular)
   Genes: KRH_01660
   KEGG R06926

5. (2-naphthyl)methanol:NAD+ oxidoreductase (MNXR12173_i), EC 1.1.1.1, 1.1.1.90
   H(+) + NADH(2-) + 2-naphthaldehyde ⇌ (2-naphthyl)methanol + NAD(+)  (intracellular)
   Genes: KRH_02680 or KRH_07610 or KRH_12360
   KEGG R06927

6. R07709 (MNXR17488_i), EC 1.14.13.-
   H2O + NAD(+) + 2,5-dihydroxybenzoate ⇌ H(+) + NADH(2-) + salicylate + dioxygen  (intracellular)
   Genes: KRH_01660
   KEGG R07709